One subsystem of Model Exported from COBRA Toolbox (Omid-SH/QFCA_metabolic-network), a genome-scale metabolic model of an organism or community that the file does not name: 234 reactions (part 2 of 2).
The model file names no subsystems; reactions are grouped by the subsystem or pathway that their identifiers have in BiGG, VMH, KEGG or MetaCyc, so a group may be only a fragment of its pathway.

- ATP C10H12N5O13P3 + Octadecanoate (n-C18:0) + 2-Acyl-sn-glycero-3-phosphoglycerol (n-C18:0) => AMP C10H12N5O7P + Diphosphate + Phosphatidylglycerol (dioctadecanoyl, n-C18:0) in the cytosol. 2-acyl-glycerophospho-glycerol acyltransferase (n-C18:0), no gene assigned.
- H2O + 2-octadec-11-enoyl-sn-glycerol 3-phosphate => 2 H+ + Octadecenoate (n-C18:1) + Glycerol 3-phosphate in the cytosol. Lysophospholipase L2 (2-acylglycerophosphotidate, n-C18:1), no gene assigned.
- ATP C10H12N5O13P3 + 2-Acyl-sn-glycero-3-phosphoethanolamine (n-C18:1) + Octadecenoate (n-C18:1) => AMP C10H12N5O7P + Diphosphate + Phosphatidylethanolamine (dioctadec-11-enoyl, n-C18:1) in the cytosol. 2-acyl-glycerophospho-ethanolamine acyltransferase (n-C18:1), no gene assigned.
- ATP C10H12N5O13P3 + Octadecenoate (n-C18:1) + 2-Acyl-sn-glycero-3-phosphoglycerol (n-C18:1) => AMP C10H12N5O7P + Diphosphate + Phosphatidylglycerol (dioctadec-11-enoyl, n-C18:1) in the cytosol. 2-acyl-glycerophospho-glycerol acyltransferase (n-C18:1), no gene assigned.
- H2O + 2-Acyl-sn-glycero-3-phosphoethanolamine (n-C12:0) => H+ + Dodecanoate (n-C12:0) + Sn-Glycero-3-phosphoethanolamine in the cytosol. Lysophospholipase L2 (2-acylglycerophosphoethanolamine, n-C12:0), no gene assigned.
- H2O + 2-Acyl-sn-glycero-3-phosphoethanolamine (n-C14:0) => H+ + Tetradecanoate (n-C14:0) + Sn-Glycero-3-phosphoethanolamine in the cytosol. Lysophospholipase L2 (2-acylglycerophosphoethanolamine, n-C14:0), no gene assigned.
- H2O + 2-Acyl-sn-glycero-3-phosphoethanolamine (n-C14:1) => H+ + Tetradecenoate (n-C14:1) + Sn-Glycero-3-phosphoethanolamine in the cytosol. Lysophospholipase L2 (2-acylglycerophosphoethanolamine, n-C14:1), no gene assigned.
- H2O + 2-Acyl-sn-glycero-3-phosphoethanolamine (n-C16:0) => H+ + Hexadecanoate (n-C16:0) + Sn-Glycero-3-phosphoethanolamine in the cytosol. Lysophospholipase L2 (2-acylglycerophosphoethanolamine, n-C16:0) (EC 3.1.1.5), no gene assigned.
- H2O + 2-Acyl-sn-glycero-3-phosphoethanolamine (n-C16:1) => H+ + Hexadecenoate (n-C16:1) + Sn-Glycero-3-phosphoethanolamine in the cytosol. Lysophospholipase L2 (2-acylglycerophosphoethanolamine, n-C16:1), no gene assigned.
- H2O + 2-Acyl-sn-glycero-3-phosphoethanolamine (n-C18:0) => H+ + Octadecanoate (n-C18:0) + Sn-Glycero-3-phosphoethanolamine in the cytosol. Lysophospholipase L2 (2-acylglycerophosphoethanolamine, n-C18:0) (EC 3.1.1.5), no gene assigned.
- H2O + 2-Acyl-sn-glycero-3-phosphoethanolamine (n-C18:1) => H+ + Octadecenoate (n-C18:1) + Sn-Glycero-3-phosphoethanolamine in the cytosol. Lysophospholipase L2 (2-acylglycerophosphoethanolamine, n-C18:1), no gene assigned.
- H2O + 2-Acyl-sn-glycero-3-phosphoglycerol (n-C12:0) => H+ + Dodecanoate (n-C12:0) + Glycerophosphoglycerol in the cytosol. Lysophospholipase L2 (2-acylglycerophosphoglycerol, n-C12:0), no gene assigned.
- H2O + 2-Acyl-sn-glycero-3-phosphoglycerol (n-C14:0) => H+ + Tetradecanoate (n-C14:0) + Glycerophosphoglycerol in the cytosol. Lysophospholipase L2 (2-acylglycerophosphoglycerol, n-C14:0), no gene assigned.
- H2O + 2-Acyl-sn-glycero-3-phosphoglycerol (n-C14:1) => H+ + Tetradecenoate (n-C14:1) + Glycerophosphoglycerol in the cytosol. Lysophospholipase L2 (2-acylglycerophosphoglycerol, n-C14:1), no gene assigned.
- H2O + 2-Acyl-sn-glycero-3-phosphoglycerol (n-C16:0) => H+ + Hexadecanoate (n-C16:0) + Glycerophosphoglycerol in the cytosol. Lysophospholipase L2 (2-acylglycerophosphoglycerol, n-C16:0), no gene assigned.
- H2O + 2-Acyl-sn-glycero-3-phosphoglycerol (n-C16:1) => H+ + Hexadecenoate (n-C16:1) + Glycerophosphoglycerol in the cytosol. Lysophospholipase L2 (2-acylglycerophosphoglycerol, n-C16:1), no gene assigned.
- H2O + 2-Acyl-sn-glycero-3-phosphoglycerol (n-C18:0) => H+ + Octadecanoate (n-C18:0) + Glycerophosphoglycerol in the cytosol. Lysophospholipase L2 (2-acylglycerophosphoglycerol, n-C18:0), no gene assigned.
- H2O + 2-Acyl-sn-glycero-3-phosphoglycerol (n-C18:1) => H+ + Octadecenoate (n-C18:1) + Glycerophosphoglycerol in the cytosol. Lysophospholipase L2 (2-acylglycerophosphoglycerol, n-C18:1), no gene assigned.
- H2O + Phosphatidylglycerophosphate (didodecanoyl, n-C12:0) => Phosphate + Phosphatidylglycerol (didodecanoyl, n-C12:0) in the periplasm. Phosphatidylglycerol phosphate phosphatase (periplasm, n-C14:0) (EC 3.1.3.27), no gene assigned.
- 2 Phosphatidylglycerol (didodecanoyl, n-C12:0) => Cardiolipin (tetradodecanoyl, n-C12:0) + Glycerol in the periplasm. CLPNS120pp_f, no gene assigned.
- H2O + Cardiolipin (tetradodecanoyl, n-C12:0) => H+ + 1,2-didodecanoyl-sn-glycerol 3-phosphate + Phosphatidylglycerol (didodecanoyl, n-C12:0) in the periplasm. Cardiolipin hydrolase (periplasm, n-C12:0), no gene assigned.
- H2O + 1,2-didodecanoyl-sn-glycerol 3-phosphate => 1,2-Diacyl-sn-glycerol (didodecanoyl, n-C12:0) + Phosphate in the periplasm. Phosphatidate phosphatase (periplasmic, n-C12:0), no gene assigned.
- H2O + 1,2-didodecanoyl-sn-glycerol 3-phosphate => 2-dodecanoyl-sn-glycerol 3-phosphate + Dodecanoate (n-C12:0) in the periplasm. Phospholipase A1 (phosphatidate, n-C12:0) (periplasm) (EC 3.1.1.32), no gene assigned.
- H2O + 1,2-didodecanoyl-sn-glycerol 3-phosphate => H+ + Dodecanoate (n-C12:0) + 1-dodecanoyl-sn-glycerol 3-phosphate in the periplasm. Phospholipase A2 (phosphatidate, n-C12:0) (periplasm) (EC 3.1.1.4), no gene assigned.
- H2O + 1-dodecanoyl-sn-glycerol 3-phosphate => H+ + Dodecanoate (n-C12:0) + Glycerol 3-phosphate in the periplasm. Lysophospholipase L1 (2-acylglycerophosphotidate, n-C12:0) (periplasm) (EC 3.1.1.5), no gene assigned.
- H2O + Phosphatidylglycerol (didodecanoyl, n-C12:0) => H+ + 2-Acyl-sn-glycero-3-phosphoglycerol (n-C12:0) + Dodecanoate (n-C12:0) in the periplasm. Phospholipase A1 (phosphatidylglycerol, n-C12:0) (periplasm), no gene assigned.
- H2O + Phosphatidylglycerol (didodecanoyl, n-C12:0) => H+ + Dodecanoate (n-C12:0) + 1-Acyl-sn-glycero-3-phosphoglycerol (n-C12:0) in the periplasm. Phospholipase A2 (phosphatidylglycerol, n-C12:0) (periplasm), no gene assigned.
- H2O + 1-Acyl-sn-glycero-3-phosphoglycerol (n-C12:0) => H+ + Dodecanoate (n-C12:0) + Glycerophosphoglycerol in the periplasm. Lysophospholipase L1 (2-acylglycerophosphoglycerol, n-C12:0) (periplasm), no gene assigned.
- H2O + Glycerophosphoglycerol => H+ + Glycerol + Glycerol 3-phosphate in the periplasm. Glycerophosphodiester phosphodiesterase (Glycerophosphoglycerol) (EC 3.1.4.46), no gene assigned.
- Cardiolipin (tetradodecanoyl, n-C12:0) + Glycerol => 2 Phosphatidylglycerol (didodecanoyl, n-C12:0) in the periplasm. CLPNS120pp_f, no gene assigned.
- Cardiolipin (tetratetradecanoyl, n-C14:0) + Glycerol => 2 Phosphatidylglycerol (ditetradecanoyl, n-C14:0) in the periplasm. CLPNS140pp_f, no gene assigned.
- 2 Phosphatidylglycerol (ditetradecanoyl, n-C14:0) => Cardiolipin (tetratetradecanoyl, n-C14:0) + Glycerol in the periplasm. CLPNS140pp_f, no gene assigned.
- H2O + Cardiolipin (tetratetradecanoyl, n-C14:0) => H+ + 1,2-ditetradecanoyl-sn-glycerol 3-phosphate + Phosphatidylglycerol (ditetradecanoyl, n-C14:0) in the periplasm. Cardiolipin hydrolase (periplasm, n-C14:0), no gene assigned.
- H2O + 1,2-ditetradecanoyl-sn-glycerol 3-phosphate => 1,2-Diacyl-sn-glycerol (ditetradecanoyl, n-C14:0) + Phosphate in the periplasm. Phosphatidate phosphatase (periplasmic, n-C14:0), no gene assigned.
- H2O + 1,2-ditetradecanoyl-sn-glycerol 3-phosphate => 2-tetradecanoyl-sn-glycerol 3-phosphate + Tetradecanoate (n-C14:0) in the periplasm. Phospholipase A1 (phosphatidate, n-C14:0) (periplasm) (EC 3.1.1.32), no gene assigned.
- H2O + 1,2-ditetradecanoyl-sn-glycerol 3-phosphate => H+ + Tetradecanoate (n-C14:0) + 1-tetradecanoyl-sn-glycerol 3-phosphate in the periplasm. Phospholipase A2 (phosphatidate, n-C14:0) (periplasm) (EC 3.1.1.4), no gene assigned.
- H2O + 1-tetradecanoyl-sn-glycerol 3-phosphate => H+ + Tetradecanoate (n-C14:0) + Glycerol 3-phosphate in the periplasm. Lysophospholipase L1 (2-acylglycerophosphotidate, n-C14:0) (periplasm) (EC 3.1.1.5), no gene assigned.
- H2O + Phosphatidylglycerol (ditetradecanoyl, n-C14:0) => H+ + 2-Acyl-sn-glycero-3-phosphoglycerol (n-C14:0) + Tetradecanoate (n-C14:0) in the periplasm. Phospholipase A1 (phosphatidylglycerol, n-C14:0) (periplasm), no gene assigned.
- H2O + Phosphatidylglycerol (ditetradecanoyl, n-C14:0) => H+ + Tetradecanoate (n-C14:0) + 1-Acyl-sn-glycero-3-phosphoglycerol (n-C14:0) in the periplasm. Phospholipase A2 (phosphatidylglycerol, n-C14:0) (periplasm), no gene assigned.
- H2O + 1-Acyl-sn-glycero-3-phosphoglycerol (n-C14:0) => H+ + Tetradecanoate (n-C14:0) + Glycerophosphoglycerol in the periplasm. Lysophospholipase L1 (2-acylglycerophosphoglycerol, n-C14:0) (periplasm), no gene assigned.
- Cardiolipin (tetratetradec-7-enoyl, n-C14:1) + Glycerol => 2 Phosphatidylglycerol (ditetradec-7-enoyl, n-C14:1) in the periplasm. CLPNS141pp_f, no gene assigned.
- 2 Phosphatidylglycerol (ditetradec-7-enoyl, n-C14:1) => Cardiolipin (tetratetradec-7-enoyl, n-C14:1) + Glycerol in the periplasm. CLPNS141pp_f, no gene assigned.
- H2O + Cardiolipin (tetratetradec-7-enoyl, n-C14:1) => H+ + 1,2-ditetradec-7-enoyl-sn-glycerol 3-phosphate + Phosphatidylglycerol (ditetradec-7-enoyl, n-C14:1) in the periplasm. Cardiolipin hydrolase (periplasm, n-C14:1), no gene assigned.
- H2O + 1,2-ditetradec-7-enoyl-sn-glycerol 3-phosphate => 1,2-Diacyl-sn-glycerol (ditetradec-7-enoyl, n-C14:1) + Phosphate in the periplasm. Phosphatidate phosphatase (periplasmic, n-C14:1), no gene assigned.
- H2O + 1,2-ditetradec-7-enoyl-sn-glycerol 3-phosphate => 2-tetradec-7-enoyl-sn-glycerol 3-phosphate + Tetradecenoate (n-C14:1) in the periplasm. Phospholipase A1 (phosphatidate, n-C14:1) (periplasm) (EC 3.1.1.32), no gene assigned.
- H2O + 1,2-ditetradec-7-enoyl-sn-glycerol 3-phosphate => H+ + Tetradecenoate (n-C14:1) + 1-tetradec-7-enoyl-sn-glycerol 3-phosphate in the periplasm. Phospholipase A2 (phosphatidate, n-C14:1) (periplasm) (EC 3.1.1.4), no gene assigned.
- H2O + 1-tetradec-7-enoyl-sn-glycerol 3-phosphate => H+ + Tetradecenoate (n-C14:1) + Glycerol 3-phosphate in the periplasm. Lysophospholipase L1 (2-acylglycerophosphotidate, n-C14:1) (periplasm) (EC 3.1.1.5), no gene assigned.
- H2O + Phosphatidylglycerol (ditetradec-7-enoyl, n-C14:1) => H+ + 2-Acyl-sn-glycero-3-phosphoglycerol (n-C14:1) + Tetradecenoate (n-C14:1) in the periplasm. Phospholipase A1 (phosphatidylglycerol, n-C14:1) (periplasm), no gene assigned.
- H2O + Phosphatidylglycerol (ditetradec-7-enoyl, n-C14:1) => H+ + Tetradecenoate (n-C14:1) + 1-Acyl-sn-glycero-3-phosphoglycerol (n-C14:1) in the periplasm. Phospholipase A2 (phosphatidylglycerol, n-C14:1) (periplasm), no gene assigned.
- H2O + 1-Acyl-sn-glycero-3-phosphoglycerol (n-C14:1) => H+ + Tetradecenoate (n-C14:1) + Glycerophosphoglycerol in the periplasm. Lysophospholipase L1 (2-acylglycerophosphoglycerol, n-C14:1) (periplasm), no gene assigned.
- Cardiolipin (tetrahexadecanoyl, n-C16:0) + Glycerol => 2 Phosphatidylglycerol (dihexadecanoyl, n-C16:0) in the periplasm. CLPNS160pp_f, no gene assigned.
- Applipoprotein + Phosphatidylglycerol (dihexadecanoyl, n-C16:0) => 2-Acyl-sn-glycero-3-phosphoglycerol (n-C16:0) + Lipoprotein in the periplasm. Apolipoprotein N-acyltransferase (phosphatidylglycerol, periplasm), no gene assigned.
- 2 Phosphatidylglycerol (dihexadecanoyl, n-C16:0) => Cardiolipin (tetrahexadecanoyl, n-C16:0) + Glycerol in the periplasm. CLPNS160pp_f, no gene assigned.
- H2O + Cardiolipin (tetrahexadecanoyl, n-C16:0) => H+ + Phosphatidylglycerol (dihexadecanoyl, n-C16:0) + 1,2-dihexadecanoyl-sn-glycerol 3-phosphate in the periplasm. Cardiolipin hydrolase (periplasm, n-C16:0), no gene assigned.
- H2O + 1,2-dihexadecanoyl-sn-glycerol 3-phosphate => 1,2-Diacyl-sn-glycerol (dihexadecanoyl, n-C16:0) + Phosphate in the periplasm. Phosphatidate phosphatase (periplasmic, n-C16:0) (EC 3.1.3.4), no gene assigned.
- H2O + 1,2-dihexadecanoyl-sn-glycerol 3-phosphate => 2-hexadecanoyl-sn-glycerol 3-phosphate + Hexadecanoate (n-C16:0) in the periplasm. Phospholipase A1 (phosphatidate, n-C16:0) (periplasm) (EC 3.1.1.32), no gene assigned.
- H2O + 1,2-dihexadecanoyl-sn-glycerol 3-phosphate => H+ + Hexadecanoate (n-C16:0) + 1-hexadecanoyl-sn-glycerol 3-phosphate in the periplasm. Phospholipase A2 (phosphatidate, n-C16:0) (periplasm) (EC 3.1.1.4), no gene assigned.
- H2O + 1-hexadecanoyl-sn-glycerol 3-phosphate => H+ + Hexadecanoate (n-C16:0) + Glycerol 3-phosphate in the periplasm. Lysophospholipase L1 (2-acylglycerophosphotidate, n-C16:0) (periplasm) (EC 3.1.1.5), no gene assigned.
- H2O + Phosphatidylglycerol (dihexadecanoyl, n-C16:0) => H+ + 2-Acyl-sn-glycero-3-phosphoglycerol (n-C16:0) + Hexadecanoate (n-C16:0) in the periplasm. Phospholipase A1 (phosphatidylglycerol, n-C16:0) (periplasm), no gene assigned.
- H2O + Phosphatidylglycerol (dihexadecanoyl, n-C16:0) => H+ + Hexadecanoate (n-C16:0) + 1-Acyl-sn-glycero-3-phosphoglycerol (n-C16:0) in the periplasm. Phospholipase A2 (phosphatidylglycerol, n-C16:0) (periplasm), no gene assigned.
- H2O + 1-Acyl-sn-glycero-3-phosphoglycerol (n-C16:0) => H+ + Hexadecanoate (n-C16:0) + Glycerophosphoglycerol in the periplasm. Lysophospholipase L1 (2-acylglycerophosphoglycerol, n-C16:0) (periplasm), no gene assigned.
- Cardiolipin (tetrahexadec-9-enoyl, n-C16:1) + Glycerol => 2 Phosphatidylglycerol (dihexadec-9-enoyl, n-C16:1) in the periplasm. CLPNS161pp_f, no gene assigned.
- 2 Phosphatidylglycerol (dihexadec-9-enoyl, n-C16:1) => Cardiolipin (tetrahexadec-9-enoyl, n-C16:1) + Glycerol in the periplasm. CLPNS161pp_f, no gene assigned.
- H2O + Cardiolipin (tetrahexadec-9-enoyl, n-C16:1) => H+ + 1,2-dihexadec-9-enoyl-sn-glycerol 3-phosphate + Phosphatidylglycerol (dihexadec-9-enoyl, n-C16:1) in the periplasm. Cardiolipin hydrolase (periplasm, n-C16:1), no gene assigned.
- H2O + 1,2-dihexadec-9-enoyl-sn-glycerol 3-phosphate => 1,2-Diacyl-sn-glycerol (dihexadec-9-enoyl, n-C16:1) + Phosphate in the periplasm. Phosphatidate phosphatase (periplasmic, n-C16:1), no gene assigned.
- H2O + 1,2-dihexadec-9-enoyl-sn-glycerol 3-phosphate => 2-hexadec-9-enoyl-sn-glycerol 3-phosphate + Hexadecenoate (n-C16:1) in the periplasm. Phospholipase A1 (phosphatidate, n-C16:1) (periplasm), no gene assigned.
- H2O + 1,2-dihexadec-9-enoyl-sn-glycerol 3-phosphate => H+ + Hexadecenoate (n-C16:1) + 1-hexadec-9-enoyl-sn-glycerol 3-phosphate in the periplasm. Phospholipase A2 (phosphatidate, n-C16:1) (periplasm), no gene assigned.
- H2O + 1-hexadec-9-enoyl-sn-glycerol 3-phosphate => H+ + Hexadecenoate (n-C16:1) + Glycerol 3-phosphate in the periplasm. Lysophospholipase L1 (2-acylglycerophosphotidate, n-C16:1) (periplasm), no gene assigned.
- H2O + Phosphatidylglycerol (dihexadec-9-enoyl, n-C16:1) => H+ + 2-Acyl-sn-glycero-3-phosphoglycerol (n-C16:1) + Hexadecenoate (n-C16:1) in the periplasm. Phospholipase A1 (phosphatidylglycerol, n-C16:1) (periplasm), no gene assigned.
- H2O + Phosphatidylglycerol (dihexadec-9-enoyl, n-C16:1) => H+ + Hexadecenoate (n-C16:1) + 1-Acyl-sn-glycero-3-phosphoglycerol (n-C16:1) in the periplasm. Phospholipase A2 (phosphatidylglycerol, n-C16:1) (periplasm), no gene assigned.
- H2O + 1-Acyl-sn-glycero-3-phosphoglycerol (n-C16:1) => H+ + Hexadecenoate (n-C16:1) + Glycerophosphoglycerol in the periplasm. Lysophospholipase L1 (2-acylglycerophosphoglycerol, n-C16:1) (periplasm), no gene assigned.
- Cardiolipin (tetraoctadecanoyl, n-C18:0) + Glycerol => 2 Phosphatidylglycerol (dioctadecanoyl, n-C18:0) in the periplasm. CLPNS180pp_f, no gene assigned.
- 2 Phosphatidylglycerol (dioctadecanoyl, n-C18:0) => Cardiolipin (tetraoctadecanoyl, n-C18:0) + Glycerol in the periplasm. CLPNS180pp_f, no gene assigned.
- H2O + Cardiolipin (tetraoctadecanoyl, n-C18:0) => H+ + 1,2-dioctadecanoyl-sn-glycerol 3-phosphate + Phosphatidylglycerol (dioctadecanoyl, n-C18:0) in the periplasm. Cardiolipin hydrolase (periplasm, n-C18:0), no gene assigned.
- H2O + 1,2-dioctadecanoyl-sn-glycerol 3-phosphate => 1,2-Diacyl-sn-glycerol (dioctadecanoyl, n-C18:0) + Phosphate in the periplasm. Phosphatidate phosphatase (periplasmic, n-C18:0), no gene assigned.
- H2O + 1,2-dioctadecanoyl-sn-glycerol 3-phosphate => 2-octadecanoyl-sn-glycerol 3-phosphate + Octadecanoate (n-C18:0) in the periplasm. Phospholipase A1 (phosphatidate, n-C18:0) (periplasm) (EC 3.1.1.32), no gene assigned.
- H2O + 1,2-dioctadecanoyl-sn-glycerol 3-phosphate => H+ + Octadecanoate (n-C18:0) + 1-octadecanoyl-sn-glycerol 3-phosphate in the periplasm. Phospholipase A2 (phosphatidate, n-C18:0) (periplasm) (EC 3.1.1.4), no gene assigned.
- H2O + 1-octadecanoyl-sn-glycerol 3-phosphate => H+ + Octadecanoate (n-C18:0) + Glycerol 3-phosphate in the periplasm. Lysophospholipase L1 (2-acylglycerophosphotidate, n-C18:0) (periplasm) (EC 3.1.1.5), no gene assigned.
- H2O + Phosphatidylglycerol (dioctadecanoyl, n-C18:0) => H+ + 2-Acyl-sn-glycero-3-phosphoglycerol (n-C18:0) + Octadecanoate (n-C18:0) in the periplasm. Phospholipase A1 (phosphatidylglycerol, n-C18:0) (periplasm), no gene assigned.
- H2O + Phosphatidylglycerol (dioctadecanoyl, n-C18:0) => H+ + Octadecanoate (n-C18:0) + 1-Acyl-sn-glycero-3-phosphoglycerol (n-C18:0) in the periplasm. Phospholipase A2 (phosphatidylglycerol, n-C18:0) (periplasm), no gene assigned.
- H2O + 1-Acyl-sn-glycero-3-phosphoglycerol (n-C18:0) => H+ + Octadecanoate (n-C18:0) + Glycerophosphoglycerol in the periplasm. Lysophospholipase L1 (2-acylglycerophosphoglycerol, n-C18:0) (periplasm), no gene assigned.
- Cardiolipin (tetraoctadec-11-enoyl, n-C18:1) + Glycerol => 2 Phosphatidylglycerol (dioctadec-11-enoyl, n-C18:1) in the periplasm. CLPNS181pp_f, no gene assigned.
- 2 Phosphatidylglycerol (dioctadec-11-enoyl, n-C18:1) => Cardiolipin (tetraoctadec-11-enoyl, n-C18:1) + Glycerol in the periplasm. CLPNS181pp_f, no gene assigned.
- H2O + Cardiolipin (tetraoctadec-11-enoyl, n-C18:1) => H+ + 1,2-dioctadec-11-enoyl-sn-glycerol 3-phosphate + Phosphatidylglycerol (dioctadec-11-enoyl, n-C18:1) in the periplasm. Cardiolipin hydrolase (periplasm, n-C18:1), no gene assigned.
- H2O + 1,2-dioctadec-11-enoyl-sn-glycerol 3-phosphate => 1,2-Diacyl-sn-glycerol (dioctadec-11-enoyl, n-C18:1) + Phosphate in the periplasm. Phosphatidate phosphatase (periplasmic, n-C18:1), no gene assigned.
- H2O + 1,2-dioctadec-11-enoyl-sn-glycerol 3-phosphate => 2-octadec-11-enoyl-sn-glycerol 3-phosphate + Octadecenoate (n-C18:1) in the periplasm. Phospholipase A1 (phosphatidate, n-C18:1) (periplasm), no gene assigned.
- H2O + 1,2-dioctadec-11-enoyl-sn-glycerol 3-phosphate => H+ + Octadecenoate (n-C18:1) + 1-octadec-11-enoyl-sn-glycerol 3-phosphate in the periplasm. Phospholipase A2 (phosphatidate, n-C18:1) (periplasm), no gene assigned.
- H2O + 1-octadec-11-enoyl-sn-glycerol 3-phosphate => H+ + Octadecenoate (n-C18:1) + Glycerol 3-phosphate in the periplasm. Lysophospholipase L1 (2-acylglycerophosphotidate, n-C18:1) (periplasm), no gene assigned.
- H2O + Phosphatidylglycerol (dioctadec-11-enoyl, n-C18:1) => H+ + 2-Acyl-sn-glycero-3-phosphoglycerol (n-C18:1) + Octadecenoate (n-C18:1) in the periplasm. Phospholipase A1 (phosphatidylglycerol, n-C18:1) (periplasm), no gene assigned.
- H2O + Phosphatidylglycerol (dioctadec-11-enoyl, n-C18:1) => H+ + Octadecenoate (n-C18:1) + 1-Acyl-sn-glycero-3-phosphoglycerol (n-C18:1) in the periplasm. Phospholipase A2 (phosphatidylglycerol, n-C18:1) (periplasm), no gene assigned.
- H2O + 1-Acyl-sn-glycero-3-phosphoglycerol (n-C18:1) => H+ + Octadecenoate (n-C18:1) + Glycerophosphoglycerol in the periplasm. Lysophospholipase L1 (2-acylglycerophosphoglycerol, n-C18:1) (periplasm), no gene assigned.
- H2O + Phosphatidylglycerophosphate (ditetradecanoyl, n-C14:0) => Phosphate + Phosphatidylglycerol (ditetradecanoyl, n-C14:0) in the periplasm. Phosphatidylglycerol phosphate phosphatase (periplasm, n-C14:0), no gene assigned.
- H2O + Phosphatidylglycerophosphate (ditetradec-7-enoyl, n-C14:1) => Phosphate + Phosphatidylglycerol (ditetradec-7-enoyl, n-C14:1) in the periplasm. Phosphatidylglycerol phosphate phosphatase (periplasm, n-C14:1), no gene assigned.
- H2O + Phosphatidylglycerophosphate (dihexadecanoyl, n-C16:0) => Phosphate + Phosphatidylglycerol (dihexadecanoyl, n-C16:0) in the periplasm. Phosphatidylglycerol phosphate phosphatase (periplasm, n-C16:0) (EC 3.1.3.27), no gene assigned.
- H2O + Phosphatidylglycerophosphate (dihexadec-9-enoyl, n-C16:1) => Phosphate + Phosphatidylglycerol (dihexadec-9-enoyl, n-C16:1) in the periplasm. Phosphatidylglycerol phosphate phosphatase (periplasm, n-C16:1) (EC 3.1.3.27), no gene assigned.
- H2O + Phosphatidylglycerophosphate (dioctadecanoyl, n-C18:0) => Phosphate + Phosphatidylglycerol (dioctadecanoyl, n-C18:0) in the periplasm. Phosphatidylglycerol phosphate phosphatase (periplasm, n-C18:0) (EC 3.1.3.27), no gene assigned.
- H2O + Phosphatidylglycerophosphate (dioctadec-11-enoyl, n-C18:1) => Phosphate + Phosphatidylglycerol (dioctadec-11-enoyl, n-C18:1) in the periplasm. Phosphatidylglycerol phosphate phosphatase (periplasm, n-C18:1) (EC 3.1.3.27), no gene assigned.
- H2O + Phosphatidylethanolamine (didodecanoyl, n-C12:0) => H+ + 2-Acyl-sn-glycero-3-phosphoethanolamine (n-C12:0) + Dodecanoate (n-C12:0) in the periplasm. Phospholipase A1 (phosphatidylethanolamine, n-C12:0) (periplasm), no gene assigned.
- H2O + Phosphatidylethanolamine (ditetradecanoyl, n-C14:0) => H+ + 2-Acyl-sn-glycero-3-phosphoethanolamine (n-C14:0) + Tetradecanoate (n-C14:0) in the periplasm. Phospholipase A1 (phosphatidylethanolamine, n-C14:0) (periplasm), no gene assigned.
- H2O + Phosphatidylethanolamine (ditetradec-7-enoyl, n-C14:1) => H+ + 2-Acyl-sn-glycero-3-phosphoethanolamine (n-C14:1) + Tetradecenoate (n-C14:1) in the periplasm. Phospholipase A1 (phosphatidylethanolamine, n-C14:1) (periplasm), no gene assigned.
- H2O + Phosphatidylethanolamine (dihexadecanoyl, n-C16:0) => H+ + 2-Acyl-sn-glycero-3-phosphoethanolamine (n-C16:0) + Hexadecanoate (n-C16:0) in the periplasm. Phospholipase A1 (phosphatidylethanolamine, n-C16:0) (periplasm) (EC 3.1.1.32), no gene assigned.
- H2O + Phosphatidylethanolamine (dihexadec-9enoyl, n-C16:1) => H+ + 2-Acyl-sn-glycero-3-phosphoethanolamine (n-C16:1) + Hexadecenoate (n-C16:1) in the periplasm. Phospholipase A1 (phosphatidylethanolamine, n-C16:1) (periplasm), no gene assigned.
- H2O + Phosphatidylethanolamine (dioctadecanoyl, n-C18:0) => H+ + 2-Acyl-sn-glycero-3-phosphoethanolamine (n-C18:0) + Octadecanoate (n-C18:0) in the periplasm. Phospholipase A1 (phosphatidylethanolamine, n-C18:0) (periplasm) (EC 3.1.1.32), no gene assigned.
- H2O + Phosphatidylethanolamine (dioctadec-11-enoyl, n-C18:1) => H+ + 2-Acyl-sn-glycero-3-phosphoethanolamine (n-C18:1) + Octadecenoate (n-C18:1) in the periplasm. Phospholipase A1 (phosphatidylethanolamine, n-C18:1) (periplasm), no gene assigned.
- H2O + Phosphatidylethanolamine (didodecanoyl, n-C12:0) => H+ + Dodecanoate (n-C12:0) + 1-Acyl-sn-glycero-3-phosphoethanolamine (n-C12:0) in the periplasm. Phospholipase A2 (phosphatidylethanolamine, n-C12:0) (periplasm), no gene assigned.
- H2O + 1-Acyl-sn-glycero-3-phosphoethanolamine (n-C12:0) => H+ + Dodecanoate (n-C12:0) + Sn-Glycero-3-phosphoethanolamine in the periplasm. Lysophospholipase L1 (2-acylglycerophosphoethanolamine, n-C12:0) (periplasm), no gene assigned.
- H2O + Sn-Glycero-3-phosphoethanolamine => H+ + Ethanolamine + Glycerol 3-phosphate in the periplasm. Glycerophosphodiester phosphodiesterase (Glycerophosphoethanolamine) (EC 3.1.4.2, 3.1.4.46), no gene assigned.
- H2O + Phosphatidylethanolamine (ditetradecanoyl, n-C14:0) => H+ + Tetradecanoate (n-C14:0) + 1-Acyl-sn-glycero-3-phosphoethanolamine (n-C14:0) in the periplasm. Phospholipase A2 (phosphatidylethanolamine, n-C14:0) (periplasm), no gene assigned.
- H2O + 1-Acyl-sn-glycero-3-phosphoethanolamine (n-C14:0) => H+ + Tetradecanoate (n-C14:0) + Sn-Glycero-3-phosphoethanolamine in the periplasm. Lysophospholipase L1 (2-acylglycerophosphoethanolamine, n-C14:0) (periplasm), no gene assigned.
- H2O + Phosphatidylethanolamine (ditetradec-7-enoyl, n-C14:1) => H+ + Tetradecenoate (n-C14:1) + 1-Acyl-sn-glycero-3-phosphoethanolamine (n-C14:1) in the periplasm. Phospholipase A2 (phosphatidylethanolamine, n-C14:1) (periplasm), no gene assigned.
- H2O + 1-Acyl-sn-glycero-3-phosphoethanolamine (n-C14:1) => H+ + Tetradecenoate (n-C14:1) + Sn-Glycero-3-phosphoethanolamine in the periplasm. Lysophospholipase L1 (2-acylglycerophosphoethanolamine, n-C14:1) (periplasm), no gene assigned.
- H2O + Phosphatidylethanolamine (dihexadecanoyl, n-C16:0) => H+ + Hexadecanoate (n-C16:0) + 1-Acyl-sn-glycero-3-phosphoethanolamine (n-C16:0) in the periplasm. Phospholipase A2 (phosphatidylethanolamine, n-C16:0) (periplasm), no gene assigned.
- H2O + 1-Acyl-sn-glycero-3-phosphoethanolamine (n-C16:0) => H+ + Hexadecanoate (n-C16:0) + Sn-Glycero-3-phosphoethanolamine in the periplasm. Lysophospholipase L1 (2-acylglycerophosphoethanolamine, n-C16:0) (periplasm), no gene assigned.
- H2O + Phosphatidylethanolamine (dihexadec-9enoyl, n-C16:1) => H+ + Hexadecenoate (n-C16:1) + 1-Acyl-sn-glycero-3-phosphoethanolamine (n-C16:1) in the periplasm. Phospholipase A2 (phosphatidylethanolamine, n-C16:1) (periplasm), no gene assigned.
- H2O + 1-Acyl-sn-glycero-3-phosphoethanolamine (n-C16:1) => H+ + Hexadecenoate (n-C16:1) + Sn-Glycero-3-phosphoethanolamine in the periplasm. Lysophospholipase L1 (2-acylglycerophosphoethanolamine, n-C16:1) (periplasm), no gene assigned.
- H2O + Phosphatidylethanolamine (dioctadecanoyl, n-C18:0) => H+ + Octadecanoate (n-C18:0) + 1-Acyl-sn-glycero-3-phosphoethanolamine (n-C18:0) in the periplasm. Phospholipase A2 (phosphatidylethanolamine, n-C18:0) (periplasm), no gene assigned.
- H2O + 1-Acyl-sn-glycero-3-phosphoethanolamine (n-C18:0) => H+ + Octadecanoate (n-C18:0) + Sn-Glycero-3-phosphoethanolamine in the periplasm. Lysophospholipase L1 (2-acylglycerophosphoethanolamine, n-C18:0) (periplasm), no gene assigned.
- H2O + Phosphatidylethanolamine (dioctadec-11-enoyl, n-C18:1) => H+ + Octadecenoate (n-C18:1) + 1-Acyl-sn-glycero-3-phosphoethanolamine (n-C18:1) in the periplasm. Phospholipase A2 (phosphatidylethanolamine, n-C18:1) (periplasm), no gene assigned.
- H2O + 1-Acyl-sn-glycero-3-phosphoethanolamine (n-C18:1) => H+ + Octadecenoate (n-C18:1) + Sn-Glycero-3-phosphoethanolamine in the periplasm. Lysophospholipase L1 (2-acylglycerophosphoethanolamine, n-C18:1) (periplasm), no gene assigned.

Subsystem: Glycerophospholipid metabolism